SRR9220490.asm1 (Gibbons-Lab/2021_microbiome_course_data): Central Metabolism
Organism: an organism or community that the file does not name
8 reactions and 12 genes.
The model file names no subsystems; reactions are grouped by the subsystem or pathway that their identifiers have in BiGG, VMH, KEGG or MetaCyc, so a group may be only a fragment of its pathway.

- 3-Hydroxypropanal + H+ + NADH ⇌ 1,3-Propanediol + NAD+ in the cytosol. 1,3-propanediol dehydrogenase (EC 1.1.1.202), encoded by k141_142_4.
- FAD + Glycerol 3-phosphate ⇌ Dihydroxyacetone phosphate + FADH2 in the cytosol. Glycerol-3-phosphate dehydrogenase (FAD) (EC 1.1.5.3, 1.1.99.5), encoded by k141_125_83.
- Butanoyl-CoA ⇌ Isobutyryl-CoA in the cytosol. Isobutyryl-CoA mutase (EC 5.4.99.13), encoded by k141_51_78.
- Myo-Inositol + NAD+ → 2-Inosose + H+ + NADH in the cytosol. Inositol 2-dehydrogenase (EC 1.1.1.18), encoded by k141_106_92.
- Acetoacetate + Succinyl-CoA ⇌ Acetoacetyl-CoA + Succinate in the cytosol. 3-oxoacid CoA-transferase (Succinyl-CoA: acetoacetate) (EC 2.8.3.5), encoded by k141_51_81 or (k141_126_172 and k141_126_173).
- 2 H+ [periplasm] + Menaquinone 8 [cytosol] + Succinate [cytosol] → Fumarate [cytosol] + 2 H+ [cytosol] + Menaquinol 8 [cytosol]. Fumarate reductase / succinate dehydrogenase (irreversible) (periplasmic, membrane potential dissipating), encoded by k141_82_35.
- ATP + Phosphate + Pyruvate → AMP + H+ + Phosphoenolpyruvate + Diphosphate in the cytosol. Pyruvate,phosphate dikinase. (EC 2.7.9.1), encoded by k141_106_13 or k141_45_168 or k141_97_117 or k141_97_143.
- Vinylacetyl-CoA ⇌ Crotonoyl-CoA in the cytosol. Vinylacetyl-CoA Delta-isomerase (EC 5.3.3.3), no gene assigned.

Genes: k141_142_4, k141_82_35, k141_125_83, k141_51_78, k141_106_92, k141_51_81, k141_126_172, k141_126_173, k141_106_13, k141_45_168, k141_97_117, k141_97_143